De Novo Triacylglycerol Biosynthesis TG(i-20:0/a-15:0/16:0) (PW165695)

Organism: Bos taurus
Category: Metabolic
Propagated by homology from PW041152

Summary:
A triglyceride (TG, triacylglycerol, TAG, or triacylglyceride) is an ester derived from glycerol and three fatty acids. Triglycerides are the main constituents of body fat in humans and other animals, as well as vegetable fat. They are also present in the blood to enable the bidirectional transference of adipose fat and blood glucose from the liver, and are a major component of human skin oils. (Wikipedia) De novo biosynthesis of triglycerides is also known as the phosphatidic acid pathway, and it is mainly associated with the liver and adipose tissue. All membrane-localized enzymes are coloured dark green in the image. First, dihydroxyacetone phosphate (or glycerone phosphate) from glycolysis is used by the cytosolic enzyme glycerol-3-phosphate dehydrogenase [NAD(+)] to synthesize sn-glycerol 3-phosphate. Second, the mitochondrial outer membrane enzyme glycerol-3-phosphate acyltransferase esterifies an acyl-group to the sn-1 position of sn-glycerol 3-phosphate to form 1-acyl-sn-glycerol 3-phosphate (lysophosphatidic acid or LPA). The next three steps are localized to the endoplasmic reticulum membrane. The enzyme 1-acyl-sn-glycerol-3-phosphate acyltransferase converts LPA into phosphatidic acid (1,2-diacyl-sn-glycerol 3-phosphate) by esterifying an acyl-group to the sn-2 position of the glycerol backbone. Next, magnesium-dependent phosphatidate phosphatase catalyzes the conversion of phosphatidic acid into diacylglycerol. Last, the enzyme diacylglycerol O-acyltransferase synthesizes triacylglycerol from diacylglycerol and a fatty acyl-CoA.

Proteins:
Glycerol-3-phosphate dehydrogenase [NAD(+)], cytoplasmic (GPD1, Q5EA88)

Metabolites:
Anteisopentadecanoyl-CoA; Coenzyme A; DG(i-20:0/a-15:0/0:0); Dihydroxyacetone phosphate; Glycerol 3-phosphate; Hydrogen Ion; Isoeicosanoyl-CoA; LysoPA(i-20:0/0:0); NAD; NADH; PA(i-20:0/a-15:0); Phosphate; TG(i-20:0/a-15:0/16:0); Water

Reactions among these elements:
1. Dihydroxyacetone phosphate + NADH => Glycerol 3-phosphate + NAD; catalyst: Glycerol-3-phosphate dehydrogenase [NAD(+)], cytoplasmic (GPD1)
2. Isoeicosanoyl-CoA + Glycerol 3-phosphate => Coenzyme A + LysoPA(i-20:0/0:0); catalyst: Glycerol-3-phosphate acyltransferase (GNPAT)
3. LysoPA(i-20:0/0:0) + Anteisopentadecanoyl-CoA => Coenzyme A + PA(i-20:0/a-15:0); catalyst: 1-Acyl-sn-glycerol-3-phosphate acyltransferase (AGPAT1)
4. PA(i-20:0/a-15:0) + Water => DG(i-20:0/a-15:0/0:0) + Phosphate; catalyst: Phosphatidate phosphatase